One subsystem of NP_bin_25_pep (JianfengLiu1/Biohydrogen_GEMs_iMeta), a genome-scale metabolic model of an organism or community that the file does not name: 3 reactions and 1 gene.
The model file names no subsystems; reactions are grouped by the subsystem or pathway that their identifiers have in BiGG, VMH, KEGG or MetaCyc, so a group may be only a fragment of its pathway.

- Myo-Inositol + Nicotinamide adenine dinucleotide → 2-Inosose + H+ + Nicotinamide adenine dinucleotide - reduced in the cytosol. Inositol 2-dehydrogenase (EC 1.1.1.18), encoded by NP_bin_25_GM000842.
- 2-Oxoglutarate + Coenzyme A + Ferredoxin (oxidized form 4:2) ⇌ CO2 + Ferredoxin (reduced form 4:2) + H+ + Succinyl-CoA in the cytosol. 2-ketoglutarate ferredoxin oxidoreductase, no gene assigned.
- Coenzyme A + Ferredoxin (oxidized form 4:2) + Pyruvate ⇌ Acetyl-CoA + CO2 + Ferredoxin (reduced form 4:2) + H+ in the cytosol. Pyruvate synthase, no gene assigned.

Subsystem: Central Metabolism